tetradecanoate biosynthesis (mitochondria) in an organism or community that the file does not name
Subsystem of Mada106 (Talon-Jost/SynCom), a genome-scale metabolic model of an organism or community that the file does not name. It holds 52 reactions and 12 genes.

reaction | equation | compartment | EC | gene rule | PMID
(3R)-3-Hydroxybutanoyl-[acyl-carrier-protein] hydro-lyase | (R)-3-Hydroxybutanoyl-[acyl-carrier protein] → H2O + But-2-enoyl-[acyl-carrier protein] | cytosol | 4.2.1.59, 4.2.1.58, 4.2.1.60, 4.2.1.61 | - | -
3-hydroxyacyl-[acyl-carrier-protein] dehydratase (n-C4:0) | (R)-3-Hydroxyacyl-[acyl-carrier protein] ⇌ H2O + But-2-enoyl-[acyl-carrier protein] | cytosol | 4.2.1.59, 4.2.1.58, 4.2.1.60, 4.2.1.61 | - | -
(3R)-3-Hydroxybutanoyl-[acyl-carrier-protein] hydro-lyase | D-3-Hydroxyhexanoyl-[acp] ⇌ H2O + (2E)-Hexenoyl-[acp] | cytosol | 2.3.1.86 | gnl_DSMZ_unitig_0_quiver_consensus_1199479_1197977 or gnl_DSMZ_unitig_0_quiver_consensus_1283001_1281634 or gnl_DSMZ_unitig_0_quiver_consensus_1560203_1558659 or gnl_DSMZ_unitig_0_quiver_consensus_211652_213187 or gnl_DSMZ_unitig_0_quiver_consensus_2405060_2406517 or gnl_DSMZ_unitig_0_quiver_consensus_502242_503696 or gnl_DSMZ_unitig_0_quiver_consensus_905796_904294 | -
Hexanoyl-[acyl-carrier protein]:oxoacyl- and enoyl-reducing and thioester-hydrolysing) | H+ + NADPH + (2E)-Hexenoyl-[acp] → NADP + Hexanoyl-ACP | cytosol | 2.3.1.86, 2.3.1.85 | gnl_DSMZ_unitig_0_quiver_consensus_1199479_1197977 or gnl_DSMZ_unitig_0_quiver_consensus_1283001_1281634 or gnl_DSMZ_unitig_0_quiver_consensus_1560203_1558659 or gnl_DSMZ_unitig_0_quiver_consensus_211652_213187 or gnl_DSMZ_unitig_0_quiver_consensus_2405060_2406517 or gnl_DSMZ_unitig_0_quiver_consensus_502242_503696 or gnl_DSMZ_unitig_0_quiver_consensus_905796_904294 | -
hexanoyl-[acyl-carrier protein]:malonyl-[acyl-carrier-protein] C-acyltransferase (decarboxylating) | H+ + Hexanoyl-ACP + Malonyl-acyl-carrierprotein- → CO2 + 3-oxooctanoyl-acp + ACP | cytosol | 2.3.1.86 | gnl_DSMZ_unitig_0_quiver_consensus_1199479_1197977 or gnl_DSMZ_unitig_0_quiver_consensus_1283001_1281634 or gnl_DSMZ_unitig_0_quiver_consensus_1560203_1558659 or gnl_DSMZ_unitig_0_quiver_consensus_1896569_1897531 or gnl_DSMZ_unitig_0_quiver_consensus_1897956_1899170 or gnl_DSMZ_unitig_0_quiver_consensus_211652_213187 or gnl_DSMZ_unitig_0_quiver_consensus_2405060_2406517 or gnl_DSMZ_unitig_0_quiver_consensus_502242_503696 or gnl_DSMZ_unitig_0_quiver_consensus_905796_904294 | -
(3R)-3-Hydroxyoctanoyl-[acyl-carrier-protein]:NADP+ oxidoreductase | NADP + (R)-3-Hydroxyoctanoyl-[acyl-carrier protein] ⇌ H+ + NADPH + 3-oxooctanoyl-acp | cytosol | 2.3.1.86 | gnl_DSMZ_unitig_0_quiver_consensus_1199479_1197977 or gnl_DSMZ_unitig_0_quiver_consensus_1283001_1281634 or gnl_DSMZ_unitig_0_quiver_consensus_1560203_1558659 or gnl_DSMZ_unitig_0_quiver_consensus_211652_213187 or gnl_DSMZ_unitig_0_quiver_consensus_2405060_2406517 or gnl_DSMZ_unitig_0_quiver_consensus_497391_496633 or gnl_DSMZ_unitig_0_quiver_consensus_502242_503696 or gnl_DSMZ_unitig_0_quiver_consensus_905796_904294 | -
(3R)-3-Hydroxypalmitoyl-[acyl-carrier-protein] hydro-lyase | R-3-hydroxypalmitoyl-acyl-carrierprotein- ⇌ H2O + (2E)-Hexadecenoyl-[acp] | cytosol | 2.3.1.86 | gnl_DSMZ_unitig_0_quiver_consensus_1199479_1197977 or gnl_DSMZ_unitig_0_quiver_consensus_1283001_1281634 or gnl_DSMZ_unitig_0_quiver_consensus_1560203_1558659 or gnl_DSMZ_unitig_0_quiver_consensus_211652_213187 or gnl_DSMZ_unitig_0_quiver_consensus_2405060_2406517 or gnl_DSMZ_unitig_0_quiver_consensus_502242_503696 or gnl_DSMZ_unitig_0_quiver_consensus_905796_904294 | -
(3R)-3-Hydroxybutanoyl-[acyl-carrier-protein] hydro-lyase | (R)-3-Hydroxyoctanoyl-[acyl-carrier protein] → H2O + (2E)-Octenoyl-[acp] | cytosol | 2.3.1.86 | gnl_DSMZ_unitig_0_quiver_consensus_1199479_1197977 or gnl_DSMZ_unitig_0_quiver_consensus_1283001_1281634 or gnl_DSMZ_unitig_0_quiver_consensus_1560203_1558659 or gnl_DSMZ_unitig_0_quiver_consensus_211652_213187 or gnl_DSMZ_unitig_0_quiver_consensus_2405060_2406517 or gnl_DSMZ_unitig_0_quiver_consensus_502242_503696 or gnl_DSMZ_unitig_0_quiver_consensus_905796_904294 | -
Octanoyl-[acyl-carrier protein]:malonyl-CoA C-acyltransferase(decarboxylating, oxoacyl- and enoyl-reducing and thioester-hydrolysing) | H+ + NADPH + (2E)-Octenoyl-[acp] → NADP + Octanoyl-ACP | cytosol | 2.3.1.86, 2.3.1.85 | gnl_DSMZ_unitig_0_quiver_consensus_1199479_1197977 or gnl_DSMZ_unitig_0_quiver_consensus_1283001_1281634 or gnl_DSMZ_unitig_0_quiver_consensus_1560203_1558659 or gnl_DSMZ_unitig_0_quiver_consensus_211652_213187 or gnl_DSMZ_unitig_0_quiver_consensus_2405060_2406517 or gnl_DSMZ_unitig_0_quiver_consensus_502242_503696 or gnl_DSMZ_unitig_0_quiver_consensus_905796_904294 | -
Octanoyl-[acyl-carrier protein]:malonyl-[acyl-carrier-protein] C-acyltransferase (decarboxylating) | H+ + Octanoyl-ACP + Malonyl-acyl-carrierprotein- → CO2 + 3-oxodecanoyl-acp + ACP | cytosol | 2.3.1.86 | gnl_DSMZ_unitig_0_quiver_consensus_1199479_1197977 or gnl_DSMZ_unitig_0_quiver_consensus_1283001_1281634 or gnl_DSMZ_unitig_0_quiver_consensus_1560203_1558659 or gnl_DSMZ_unitig_0_quiver_consensus_1896569_1897531 or gnl_DSMZ_unitig_0_quiver_consensus_1897956_1899170 or gnl_DSMZ_unitig_0_quiver_consensus_211652_213187 or gnl_DSMZ_unitig_0_quiver_consensus_2405060_2406517 or gnl_DSMZ_unitig_0_quiver_consensus_502242_503696 or gnl_DSMZ_unitig_0_quiver_consensus_905796_904294 | -
(3R)-3-Hydroxydecanoyl-[acyl-carrier-protein]:NADP+ oxidoreductase | H+ + NADPH + 3-oxodecanoyl-acp → NADP + (R)-3-Hydroxydecanoyl-[acyl-carrier protein] | cytosol | 2.3.1.86 | gnl_DSMZ_unitig_0_quiver_consensus_1199479_1197977 or gnl_DSMZ_unitig_0_quiver_consensus_1283001_1281634 or gnl_DSMZ_unitig_0_quiver_consensus_1560203_1558659 or gnl_DSMZ_unitig_0_quiver_consensus_211652_213187 or gnl_DSMZ_unitig_0_quiver_consensus_2405060_2406517 or gnl_DSMZ_unitig_0_quiver_consensus_497391_496633 or gnl_DSMZ_unitig_0_quiver_consensus_502242_503696 or gnl_DSMZ_unitig_0_quiver_consensus_905796_904294 | -
(3R)-3-Hydroxybutanoyl-[acyl-carrier-protein] hydro-lyase | (R)-3-Hydroxydecanoyl-[acyl-carrier protein] ⇌ H2O + (2E)-Decenoyl-[acp] | cytosol | 2.3.1.86 | gnl_DSMZ_unitig_0_quiver_consensus_1199479_1197977 or gnl_DSMZ_unitig_0_quiver_consensus_1283001_1281634 or gnl_DSMZ_unitig_0_quiver_consensus_1560203_1558659 or gnl_DSMZ_unitig_0_quiver_consensus_211652_213187 or gnl_DSMZ_unitig_0_quiver_consensus_2405060_2406517 or gnl_DSMZ_unitig_0_quiver_consensus_502242_503696 or gnl_DSMZ_unitig_0_quiver_consensus_905796_904294 | -
fatty-acyl-ACP hydrolase | H2O + Octanoyl-ACP → H+ + ACP + octanoate | cytosol | 3.1.2.14 | - | -
(3R)-3-Hydroxypalmitoyl-[acyl-carrier-protein] hydro-lyase | HMA ⇌ H2O + (2E)-Tetradecenoyl-[acp] | cytosol | 2.3.1.86 | gnl_DSMZ_unitig_0_quiver_consensus_1199479_1197977 or gnl_DSMZ_unitig_0_quiver_consensus_1283001_1281634 or gnl_DSMZ_unitig_0_quiver_consensus_1560203_1558659 or gnl_DSMZ_unitig_0_quiver_consensus_211652_213187 or gnl_DSMZ_unitig_0_quiver_consensus_2405060_2406517 or gnl_DSMZ_unitig_0_quiver_consensus_502242_503696 or gnl_DSMZ_unitig_0_quiver_consensus_905796_904294 | -
(3R)-3-Hydroxypalmitoyl-[acyl-carrier-protein]:NADP+ oxidoreductase | NADP + R-3-hydroxypalmitoyl-acyl-carrierprotein- ⇌ H+ + NADPH + 3-oxohexadecanoyl-acp | cytosol | 2.3.1.86 | gnl_DSMZ_unitig_0_quiver_consensus_1199479_1197977 or gnl_DSMZ_unitig_0_quiver_consensus_1283001_1281634 or gnl_DSMZ_unitig_0_quiver_consensus_1560203_1558659 or gnl_DSMZ_unitig_0_quiver_consensus_211652_213187 or gnl_DSMZ_unitig_0_quiver_consensus_2405060_2406517 or gnl_DSMZ_unitig_0_quiver_consensus_497391_496633 or gnl_DSMZ_unitig_0_quiver_consensus_502242_503696 or gnl_DSMZ_unitig_0_quiver_consensus_905796_904294 | -
(3R)-3-Hydroxyhexanoyl-[acyl-carrier-protein]:NADP+ oxidoreductase | NADP + D-3-Hydroxyhexanoyl-[acp] ⇌ H+ + NADPH + 3-Oxohexanoyl-[acp] | cytosol | 2.3.1.86 | gnl_DSMZ_unitig_0_quiver_consensus_1199479_1197977 or gnl_DSMZ_unitig_0_quiver_consensus_1283001_1281634 or gnl_DSMZ_unitig_0_quiver_consensus_1560203_1558659 or gnl_DSMZ_unitig_0_quiver_consensus_211652_213187 or gnl_DSMZ_unitig_0_quiver_consensus_2405060_2406517 or gnl_DSMZ_unitig_0_quiver_consensus_497391_496633 or gnl_DSMZ_unitig_0_quiver_consensus_502242_503696 or gnl_DSMZ_unitig_0_quiver_consensus_905796_904294 | -
(3R)-3-Hydroxybutanoyl-[acyl-carrier protein]:NADP+ oxidoreductase | NADP + (R)-3-Hydroxybutanoyl-[acyl-carrier protein] ⇌ H+ + NADPH + Acetoacetyl-ACP | cytosol | 2.3.1.86 | gnl_DSMZ_unitig_0_quiver_consensus_1199479_1197977 or gnl_DSMZ_unitig_0_quiver_consensus_1283001_1281634 or gnl_DSMZ_unitig_0_quiver_consensus_1560203_1558659 or gnl_DSMZ_unitig_0_quiver_consensus_211652_213187 or gnl_DSMZ_unitig_0_quiver_consensus_2405060_2406517 or gnl_DSMZ_unitig_0_quiver_consensus_497391_496633 or gnl_DSMZ_unitig_0_quiver_consensus_502242_503696 or gnl_DSMZ_unitig_0_quiver_consensus_905796_904294 | -
(3R)-3-Hydroxydodecanoyl-[acyl-carrier-protein]:NADP+ oxidoreductase | NADP + D-3-Hydroxydodecanoyl-[acp] ⇌ H+ + NADPH + 3-oxododecanoyl-acp | cytosol | 2.3.1.86 | gnl_DSMZ_unitig_0_quiver_consensus_1199479_1197977 or gnl_DSMZ_unitig_0_quiver_consensus_1283001_1281634 or gnl_DSMZ_unitig_0_quiver_consensus_1560203_1558659 or gnl_DSMZ_unitig_0_quiver_consensus_211652_213187 or gnl_DSMZ_unitig_0_quiver_consensus_2405060_2406517 or gnl_DSMZ_unitig_0_quiver_consensus_497391_496633 or gnl_DSMZ_unitig_0_quiver_consensus_502242_503696 or gnl_DSMZ_unitig_0_quiver_consensus_905796_904294 | -
(3R)-3-Hydroxytetradecanoyl-[acyl-carrier-protein]:NADP+ oxidoreductase | NADP + HMA ⇌ H+ + NADPH + 3-oxotetradecanoyl-acp | cytosol | 2.3.1.86 | gnl_DSMZ_unitig_0_quiver_consensus_1199479_1197977 or gnl_DSMZ_unitig_0_quiver_consensus_1283001_1281634 or gnl_DSMZ_unitig_0_quiver_consensus_1560203_1558659 or gnl_DSMZ_unitig_0_quiver_consensus_211652_213187 or gnl_DSMZ_unitig_0_quiver_consensus_2405060_2406517 or gnl_DSMZ_unitig_0_quiver_consensus_497391_496633 or gnl_DSMZ_unitig_0_quiver_consensus_502242_503696 or gnl_DSMZ_unitig_0_quiver_consensus_905796_904294 | -
Tetradecanoyl-[acyl-carrier protein]:malonyl-[acyl-carrier-protein] C-acyltransferase (decarboxylating) | H+ + Myristoyl-ACP + Malonyl-acyl-carrierprotein- → CO2 + 3-oxohexadecanoyl-acp + ACP | cytosol | 2.3.1.86 | gnl_DSMZ_unitig_0_quiver_consensus_1199479_1197977 or gnl_DSMZ_unitig_0_quiver_consensus_1283001_1281634 or gnl_DSMZ_unitig_0_quiver_consensus_1560203_1558659 or gnl_DSMZ_unitig_0_quiver_consensus_1896569_1897531 or gnl_DSMZ_unitig_0_quiver_consensus_1897956_1899170 or gnl_DSMZ_unitig_0_quiver_consensus_211652_213187 or gnl_DSMZ_unitig_0_quiver_consensus_2405060_2406517 or gnl_DSMZ_unitig_0_quiver_consensus_502242_503696 or gnl_DSMZ_unitig_0_quiver_consensus_905796_904294 | -
butyryl-[acyl-carrier protein]:malonyl-[acyl-carrier-protein] C-acyltransferase (decarboxylating) | H+ + Butyryl-ACP + Malonyl-acyl-carrierprotein- → CO2 + 3-Oxohexanoyl-[acp] + ACP | cytosol | 2.3.1.86 | gnl_DSMZ_unitig_0_quiver_consensus_1199479_1197977 or gnl_DSMZ_unitig_0_quiver_consensus_1283001_1281634 or gnl_DSMZ_unitig_0_quiver_consensus_1560203_1558659 or gnl_DSMZ_unitig_0_quiver_consensus_1896569_1897531 or gnl_DSMZ_unitig_0_quiver_consensus_1897956_1899170 or gnl_DSMZ_unitig_0_quiver_consensus_211652_213187 or gnl_DSMZ_unitig_0_quiver_consensus_2405060_2406517 or gnl_DSMZ_unitig_0_quiver_consensus_502242_503696 or gnl_DSMZ_unitig_0_quiver_consensus_905796_904294 | -
Decanoyl-[acyl-carrier protein]:malonyl-[acyl-carrier-protein] C-acyltransferase (decarboxylating) | H+ + Decanoyl-ACP + Malonyl-acyl-carrierprotein- → CO2 + 3-oxododecanoyl-acp + ACP | cytosol | 2.3.1.86 | gnl_DSMZ_unitig_0_quiver_consensus_1199479_1197977 or gnl_DSMZ_unitig_0_quiver_consensus_1283001_1281634 or gnl_DSMZ_unitig_0_quiver_consensus_1560203_1558659 or gnl_DSMZ_unitig_0_quiver_consensus_1896569_1897531 or gnl_DSMZ_unitig_0_quiver_consensus_1897956_1899170 or gnl_DSMZ_unitig_0_quiver_consensus_211652_213187 or gnl_DSMZ_unitig_0_quiver_consensus_2405060_2406517 or gnl_DSMZ_unitig_0_quiver_consensus_502242_503696 or gnl_DSMZ_unitig_0_quiver_consensus_905796_904294 | -
Dodecanoyl-[acyl-carrier protein]: malonyl-CoA C-acyltransferase(decarboxylating, oxoacyl- and enoyl-reducing and thioester-hydrolysing) | H+ + NADPH + (2E)-Dodecenoyl-[acp] → NADP + Dodecanoyl-ACP | cytosol | 2.3.1.86, 2.3.1.85 | gnl_DSMZ_unitig_0_quiver_consensus_1199479_1197977 or gnl_DSMZ_unitig_0_quiver_consensus_1283001_1281634 or gnl_DSMZ_unitig_0_quiver_consensus_1560203_1558659 or gnl_DSMZ_unitig_0_quiver_consensus_211652_213187 or gnl_DSMZ_unitig_0_quiver_consensus_2405060_2406517 or gnl_DSMZ_unitig_0_quiver_consensus_502242_503696 or gnl_DSMZ_unitig_0_quiver_consensus_905796_904294 | -
dodecanoyl-[acyl-carrier-protein]:malonyl-[acyl-carrier-protein] C-acyltransferase (decarboxylating) | H+ + Dodecanoyl-ACP + Malonyl-acyl-carrierprotein- → CO2 + 3-oxotetradecanoyl-acp + ACP | cytosol | 2.3.1.86 | gnl_DSMZ_unitig_0_quiver_consensus_1199479_1197977 or gnl_DSMZ_unitig_0_quiver_consensus_1283001_1281634 or gnl_DSMZ_unitig_0_quiver_consensus_1560203_1558659 or gnl_DSMZ_unitig_0_quiver_consensus_1896569_1897531 or gnl_DSMZ_unitig_0_quiver_consensus_1897956_1899170 or gnl_DSMZ_unitig_0_quiver_consensus_211652_213187 or gnl_DSMZ_unitig_0_quiver_consensus_2405060_2406517 or gnl_DSMZ_unitig_0_quiver_consensus_502242_503696 or gnl_DSMZ_unitig_0_quiver_consensus_905796_904294 | -
Dodecanoyl-[acyl-carrier-protein] hydrolase | H2O + Dodecanoyl-ACP → H+ + ACP + ddca | cytosol | 3.1.2.21 | gnl_DSMZ_unitig_0_quiver_consensus_2883612_2885765 or gnl_DSMZ_unitig_0_quiver_consensus_2921462_2923654 | -
(3R)-3-Hydroxypalmitoyl-[acyl-carrier protein] hydro-lyase | R-3-hydroxypalmitoyl-acyl-carrierprotein- ⇌ H2O + 2-Hexadecenoyl-[acyl-carrier protein] | cytosol | 4.2.1.59, 4.2.1.58, 4.2.1.60, 4.2.1.61 | - | -
3-oxoacyl-[acyl-carrier-protein] synthase (n-C12:1) | H+ + Malonyl-acyl-carrierprotein- + cis-dec-3-enoyl-[acyl-carrier protein] → CO2 + ACP + 3-oxo-cis-dodec-5-enoyl-[acyl-carrier protein] | cytosol | 2.3.1.179, 2.3.1.41 | gnl_DSMZ_unitig_0_quiver_consensus_1897956_1899170 | -
3-oxoacyl-[acyl-carrier-protein] reductase (n-C12:1) | H+ + NADPH + 3-oxo-cis-dodec-5-enoyl-[acyl-carrier protein] ⇌ NADP + (R)-3-hydroxy-cis-dodec-5-enoyl-[acyl-carrier protein] | cytosol | 1.1.1.100 | gnl_DSMZ_unitig_0_quiver_consensus_497391_496633 | -
3-hydroxyacyl-[acyl-carrier-protein] dehydratase (n-C12:1) | (R)-3-hydroxy-cis-dodec-5-enoyl-[acyl-carrier protein] → H2O + trans-3-cis-5-dodecenoyl-[acyl-carrier protein] | cytosol | 4.2.1.59, 4.2.1.58, 4.2.1.60, 4.2.1.61 | - | -
3-oxoacyl-[acyl-carrier-protein] synthase (n-C14:1) | H+ + Malonyl-acyl-carrierprotein- + cis-dodec-5-enoyl-[acyl-carrier protein] → CO2 + ACP + 3-oxo-cis-myristol-7-eoyl-[acyl-carrier protein] | cytosol | 2.3.1.179, 2.3.1.41 | gnl_DSMZ_unitig_0_quiver_consensus_1897956_1899170 | -
3-oxoacyl-[acyl-carrier-protein] reductase (n-C14:1) | H+ + NADPH + 3-oxo-cis-myristol-7-eoyl-[acyl-carrier protein] ⇌ NADP + (R)-3-hydroxy-cis-myristol-7-eoyl-[acyl-carrier protein] | cytosol | 1.1.1.100 | gnl_DSMZ_unitig_0_quiver_consensus_497391_496633 | -
3-hydroxyacyl-[acyl-carrier-protein] dehydratase (n-C14:1) | (R)-3-hydroxy-cis-myristol-7-eoyl-[acyl-carrier protein] → H2O + trans-3-cis-7-myristoleoyl-[acyl-carrier protein] | cytosol | 4.2.1.59, 4.2.1.58, 4.2.1.60, 4.2.1.61 | - | -
3-oxoacyl-[acyl-carrier-protein] synthase (n-C16:1) | H+ + Malonyl-acyl-carrierprotein- + Tetradecenoyl-ACP → CO2 + ACP + 3-oxo-cis-palm-9-eoyl-[acyl-carrier protein] | cytosol | 2.3.1.179, 2.3.1.41 | gnl_DSMZ_unitig_0_quiver_consensus_1897956_1899170 | -
3-oxoacyl-[acyl-carrier-protein] reductase (n-C16:1) | H+ + NADPH + 3-oxo-cis-palm-9-eoyl-[acyl-carrier protein] ⇌ NADP + (R)-3-hydroxy-cis-palm-9-eoyl-[acyl-carrier protein] | cytosol | 1.1.1.100 | gnl_DSMZ_unitig_0_quiver_consensus_497391_496633 | -
3-hydroxyacyl-[acyl-carrier-protein] dehydratase (n-C16:1) | (R)-3-hydroxy-cis-palm-9-eoyl-[acyl-carrier protein] → H2O + trans-3-cis-9-palmitoleoyl-[acyl-carrier protein] | cytosol | 4.2.1.59, 4.2.1.58, 4.2.1.60, 4.2.1.61 | - | -
3-oxoacyl-[acyl-carrier-protein] synthase (n-C18:0) | H+ + Malonyl-acyl-carrierprotein- + Palmitoyl-ACP → CO2 + ACP + 3-Oxooctadecanoyl-[acyl-carrier protein] | cytosol | 2.3.1.179, 2.3.1.41 | gnl_DSMZ_unitig_0_quiver_consensus_1897956_1899170 | -
3-oxoacyl-[acyl-carrier-protein] reductase (n-C18:0) | H+ + NADPH + 3-Oxooctadecanoyl-[acyl-carrier protein] ⇌ NADP + R-3-Hydroxyoctadecanoyl-acyl-carrierprotein- | cytosol | 1.1.1.100 | gnl_DSMZ_unitig_0_quiver_consensus_497391_496633 | -
3-hydroxyacyl-[acyl-carrier-protein] dehydratase (n-C18:0) | R-3-Hydroxyoctadecanoyl-acyl-carrierprotein- → H2O + trans-octadec-2-enoyl-[acyl-carrier protein] | cytosol | 4.2.1.59, 4.2.1.58, 4.2.1.60, 4.2.1.61 | - | -
3-oxoacyl-[acyl-carrier-protein] synthase (n-C18:1) | H+ + Malonyl-acyl-carrierprotein- + Hexadecenoyl-ACP → CO2 + ACP + 3-oxo-cis-vacc-11-enoyl-[acyl-carrier protein] | cytosol | 2.3.1.179, 2.3.1.41 | gnl_DSMZ_unitig_0_quiver_consensus_1897956_1899170 | -
3-oxoacyl-[acyl-carrier-protein] reductase (n-C18:1) | H+ + NADPH + 3-oxo-cis-vacc-11-enoyl-[acyl-carrier protein] ⇌ NADP + (R)-3-hydroxy-cis-vacc-11-enoyl-[acyl-carrier protein] | cytosol | 1.1.1.100 | gnl_DSMZ_unitig_0_quiver_consensus_497391_496633 | -
3-hydroxyacyl-[acyl-carrier-protein] dehydratase (n-C18:1) | (R)-3-hydroxy-cis-vacc-11-enoyl-[acyl-carrier protein] → H2O + trans-3-cis-11-vacceoyl-[acyl-carrier protein] | cytosol | 4.2.1.59, 4.2.1.58, 4.2.1.60, 4.2.1.61 | - | -
fatty-acyl-ACP hydrolase | H2O + Decanoyl-ACP → H+ + ACP + Decanoate | cytosol | 3.1.2.14 | - | -
fatty-acyl-ACP hydrolase | H2O + Myristoyl-ACP → H+ + ACP + Myristic acid | cytosol | 3.1.2.14 | - | -
fatty-acyl-ACP hydrolase | H2O + Octadecanoyl-ACP → H+ + ACP + ocdca | cytosol | 3.1.2.14 | - | -
b-ketoacyl synthetase (Iso-C14:0) | 12 H+ + 8 NADPH + 4 Malonyl-acyl-carrierprotein- + Iso-C6:0 ACP → 4 H2O + 4 CO2 + 8 NADP + 4 ACP + Iso-C14:0 ACP | cytosol | 2.3.1.179, 2.3.1.41 | gnl_DSMZ_unitig_0_quiver_consensus_1897956_1899170 | -
b-ketoacyl synthetase (Iso-C15:0) | 12 H+ + 8 NADPH + 4 Malonyl-acyl-carrierprotein- + Iso-C7:0 ACP → 4 H2O + 4 CO2 + 8 NADP + 4 ACP + iso-C15:0 ACP | cytosol | 2.3.1.179, 2.3.1.41 | gnl_DSMZ_unitig_0_quiver_consensus_1897956_1899170 | -
b-ketoacyl synthetase (C15:0) | 15 H+ + 10 NADPH + 5 Malonyl-acyl-carrierprotein- + Fatty Acid (n-C5:0 ACP) → 5 H2O + 5 CO2 + 10 NADP + 5 ACP + pentadecanoyl-ACP (n-C15:0ACP) | cytosol | 2.3.1.179, 2.3.1.41 | gnl_DSMZ_unitig_0_quiver_consensus_1897956_1899170 | -
b-ketoacyl synthetase (Iso-C16:0) | 15 H+ + 10 NADPH + 5 Malonyl-acyl-carrierprotein- + Iso-C6:0 ACP → 5 H2O + 5 CO2 + 10 NADP + 5 ACP + Iso-C16:0 ACP | cytosol | 2.3.1.179, 2.3.1.41 | gnl_DSMZ_unitig_0_quiver_consensus_1897956_1899170 | -
b-ketoacyl synthetase (C17:0) | 18 H+ + 12 NADPH + 6 Malonyl-acyl-carrierprotein- + Fatty Acid (n-C5:0 ACP) → 6 H2O + 6 CO2 + 12 NADP + 6 ACP + heptadecanoyl-ACP (n-C17:0ACP) | cytosol | 2.3.1.179, 2.3.1.41 | gnl_DSMZ_unitig_0_quiver_consensus_1897956_1899170 | -
MALONYL-ACPDECARBOX-RXN | H+ + Malonyl-acyl-carrierprotein- → CO2 + Acetyl-ACP | cytosol | 2.3.1.179, 2.3.1.41 | gnl_DSMZ_unitig_0_quiver_consensus_1897956_1899170 | -
Acyl-[acyl-carrier-protein]:malonyl-[acyl-carrier-protein] C-acyltransferase (decarboxylating) | H+ + Malonyl-acyl-carrierprotein- + Acetyl-ACP → CO2 + Acetoacetyl-ACP + ACP | cytosol | 2.3.1.86 | gnl_DSMZ_unitig_0_quiver_consensus_1199479_1197977 or gnl_DSMZ_unitig_0_quiver_consensus_1283001_1281634 or gnl_DSMZ_unitig_0_quiver_consensus_1560203_1558659 or gnl_DSMZ_unitig_0_quiver_consensus_1896569_1897531 or gnl_DSMZ_unitig_0_quiver_consensus_1897956_1899170 or gnl_DSMZ_unitig_0_quiver_consensus_211652_213187 or gnl_DSMZ_unitig_0_quiver_consensus_2405060_2406517 or gnl_DSMZ_unitig_0_quiver_consensus_502242_503696 or gnl_DSMZ_unitig_0_quiver_consensus_905796_904294 | -
RXN-9548 | H2O + Stearoyl-[acyl-carrier protein] → H+ + ACP + ocdca | cytosol | 3.1.2.14 | - | -